SRR9219897.asm1 (Gibbons-Lab/2021_microbiome_course_data): Riboflavin metabolism
Organism: an organism or community that the file does not name
3 reactions and 4 genes.
The model file names no subsystems; reactions are grouped by the subsystem or pathway that their identifiers have in BiGG, VMH, KEGG or MetaCyc, so a group may be only a fragment of its pathway.

- FMN C17H19N4O9P + H2O -> Phosphate + Riboflavin C17H20N4O6 in the cytosol. Acid phosphatase (FMN) (EC 3.1.3.102, 3.1.3.2), encoded by k141_1359_78 or k141_255_9 or k141_271_15. Rhea 35587, 35588; KEGG R00548; MetaNetX MNXR95393.
- GTP + 3 H2O -> 2 5 Diamino 6 hydroxy 4 5 phosphoribosylamino pyrimidine + Formate + 2 H+ + Diphosphate in the cytosol. GTP cyclohydrolase II, no gene assigned. MetaNetX MNXR100454.
- 2 5 Diamino 6 hydroxy 4 5 phosphoribosylamino pyrimidine + H2O + H+ -> 5-Amino-6-(5'-phosphoribosylamino)uracil + Ammonium in the cytosol. Diaminohydroxyphosphoribosylaminopyrimidine deaminase, encoded by k141_639_45. MetaNetX MNXR97430.

Genes: k141_1359_78, k141_255_9, k141_271_15, k141_639_45